# Lysine degradation - Candidatus Kinetoplastidibacterium blastocrithidiae TCC012E
KEGG pathway kbt00310
Organism: Candidatus Kinetoplastidibacterium blastocrithidiae TCC012E (Prokaryotes > Bacteria > Betaproteobacteria > Kinetoplastidibacterium)
Projected from a reference pathway through KEGG orthologs, so not all of it need apply to this organism.
Class: Metabolism > Amino acid metabolism

[Reactions]
[Dihydrolipoyllysine-residue succinyltransferase] S-glutaryldihydrolipoyllysine => Glutaryl-CoA. Glutaryl-CoA + Enzyme N6-(dihydrolipoyl)lysine <=> CoA + [Dihydrolipoyllysine-residue succinyltransferase] S-glutaryldihydrolipoyllysine (R02571, EC 2.3.1.61). Catalysed by 2-oxoglutarate dehydrogenase E2 component (dihydrolipoamide succinyltransferase): BCUE_0701.
Enzyme N6-(dihydrolipoyl)lysine => Enzyme N6-(lipoyl)lysine. Enzyme N6-(dihydrolipoyl)lysine + NAD+ <=> Enzyme N6-(lipoyl)lysine + NADH + H+ (R07618, EC 1.8.1.4). Catalysed by dihydrolipoyl dehydrogenase: BCUE_0538, BCUE_0700.
